AGORA2 Escherichia coli MP021552 11: Reactions with no subsystem
Organism: Escherichia coli MP021552 11
39 reactions and 18 genes.

1. ATP synthase (four protons for one ATP), periplasmatic (ATPS4pp)
   ADP [cytosol] + 4 H+ [periplasm] + phosphate [cytosol] -> ATP [cytosol] + H2O [cytosol] + 3 H+ [cytosol]

2. cytochrome oxidase bd (ubiquinol-8: 2 protons), periplasmatic (CYTBDpp)
   2 H+ [cytosol] + 0.5 O2 [cytosol] + Ubiquinol-8 [cytosol] -> H2O [cytosol] + 2 H+ [periplasm] + Ubiquinone-8 [cytosol]

3. formate dehydrogenase (quinone-8: 2 protons), periplasmatic (FDH2pp)
   Formate [cytosol] + 3 H+ [cytosol] + Ubiquinone-8 [cytosol] -> CO2 [cytosol] + 2 H+ [periplasm] + Ubiquinol-8 [cytosol]

4. FMNH2-dependent monooxygenase (FDMO), EC 1.14.14.5
   Reduced FMN + Isethionic acid + O2 -> FMN + glycolaldehyde + H2O + H+ + Sulfite  (cytosol)
   Genes: ECMP02155211_RS07040 or WP_000055996.1
   MetaNetX MNXR82815

5. FMNH2-dependent monooxygenase (methanesulfonate) (FDMO2), EC 1.14.14.34, 1.14.14.5, 1.14.14.
   Reduced FMN + methanesulfonate + O2 -> formaldehyde + FMN + H2O + H+ + Sulfite  (cytosol)
   Genes: ECMP02155211_RS07040 or WP_000055996.1
   MetaNetX MNXR82816

6. FMNH2-dependent monooxygenase (ethanesulfonate) (FDMO3)
   ethanesulfonate + Reduced FMN + O2 -> Acetaldehyde + FMN + H2O + H+ + Sulfite  (cytosol)
   Genes: WP_000055996.1 or ECMP02155211_RS07040
   MetaNetX MNXR82817

7. FMNH2-dependent monooxygenase (butanesulfonate) (FDMO4), EC 1.14.14.5
   butanesulfonate + Reduced FMN + O2 -> Butanal + FMN + H2O + H+ + Sulfite  (cytosol)
   Genes: WP_000055996.1 or ECMP02155211_RS07040
   MetaNetX MNXR82818

8. FMN-dependent monooxygenase (hexanesulfonate) (FDMO5)
   Reduced FMN + hexanesulfonate + O2 -> FMN + H2O + H+ + hexanal + Sulfite  (cytosol)
   Genes: WP_000055996.1 or ECMP02155211_RS07040
   MetaNetX MNXR94327

9. FMNH2-dependent monooxygenase (sulfoacetate) (FDMO6)
   Reduced FMN + O2 + sulfoacetate -> FMN + glyoxylate + H2O + H+ + Sulfite  (cytosol)
   Genes: ECMP02155211_RS07040 or WP_000055996.1
   MetaNetX MNXR82820

10. Fe2 NAD oxidoreductase (FE2DH)
   2 Fe2+ + H+ + NAD+ <-> 2 Fe3+ + NADH  (cytosol)
   Genes: ECMP02155211_RS06310
   MetaNetX MNXR7459

11. bio1
   0.0030965 10-Formyltetrahydrofolate + 0.0030965 2-Demethylmenaquinone 8 + 0.0030965 5-Methyltetrahydrofolate + 0.0030965 acyl carrier protein + 0.025011 Peptidoglycan polymer (n subunits) + 0.0030965 Adenosylcobalamin + 0.42793 L-alanine + 0.0030965 S-Adenosyl-L-methionine + 0.2467 L-arginine + 0.20083 L-asparagine + 0.20083 L-aspartate + 40.1102 ATP + 0.0030965 calcium(2+) + 0.0030965 Chloride + 0.010648 cardiolipin (tetraoctadecanoyl, n-C18:0) + 0.010648 cardiolipin (14-methyl-hexadecanoyl, anteiso-C17) + 0.010648 cardiolipin (15-methyl-hexadecanoyl, iso-C17) + 0.0030965 CoA + 0.0030965 Co2+ + 0.025011 core oligosaccharide lipid A + 0.084104 CTP + 0.0030965 Cu2+ + 0.076147 L-cysteine + 0.015892 dATP + 0.016149 dCTP + 0.016149 dGTP + DNA replication + 0.02504 dTDP-L-rhamnose + 0.015892 dTTP + 0.0030965 FAD + 0.0030965 Fe2+ + 0.0030965 Fe3+ + 0.21909 L-glutamine + 0.21909 L-glutamate + 0.50987 Glycine + 0.0030965 Reduced glutathione + 0.13541 GTP + 35.5403 H2O + 0.079264 L-histidine + 0.2418 L-isoleucine + 0.0030965 potassium + 0.02504 KDO(2)-lipid IV(A) with laurate + 0.37539 L-leucine + 0.28544 L-lysine + 0.1278 L-methionine + 0.0030965 magnesium + 0.0030965 Mn2+ + 0.0030965 Menaquinone 8 + 0.0030965 NAD+ + 0.0030965 NADP+ + 0.010648 phosphatidylethanolamine (dioctadecanoyl, n-C18:0) + 0.010648 Phosphatidylethanolamine (14-methyl-hexadecanoyl, anteiso-C17) + 0.010648 Phosphatidylethanolamine (15-methyl-hexadecanoyl, iso-C17) + 0.010648 Phosphatidylglycerol (dioctadecanoyl, n-C18:0) + 0.010648 Phosphatidylglycerol (14-methyl-hexadecanoyl, anteiso-C17) + 0.010648 Phosphatidylglycerol (15-methyl-hexadecanoyl, iso-C17) + 0.15452 L-phenylalanine + 0.0030965 Protoheme + 0.18435 L-proline + Protein biosynthesis + 0.0030965 Putrescine + 0.0030965 Pyridoxal 5-phosphate + 0.0030965 Ubiquinone-8 + 0.0030965 Riboflavin + RNA transcription + 0.17946 L-serine + 0.0030965 Siroheme + 0.0030965 sulfate + 0.0030965 Spermidine + 0.0030965 5,6,7,8-Tetrahydrofolate + 0.0030965 Thiamine diphosphate + 0.21107 L-threonine + 0.047202 L-tryptophan + 0.12068 L-tyrosine + 0.025011 Undecaprenyl diphosphate + 0.090832 UTP + 0.35223 L-valine + 0.0030965 Zinc -> 0.025011 Peptidoglycan polymer (n-1 subunits) + 40 ADP + 0.0030965 apoprotein + Produced biomass + 0.0030965 Cobinamide + 0.0030965 5,6-Dimethylbenzimidazole + 40 H+ + 39.9969 phosphate + 0.4846 Diphosphate  (cytosol)

12. flavin reductase (NAD) (FLVRx), EC 1.5.1.36, 1.5.1.41
   H+ + NADH + Riboflavin -> NAD+ + Reduced riboflavin  (cytosol)
   Genes: ECMP02155211_RS04735
   MetaNetX MNXR82867

13. frdo (FRDO), EC 1.18.1.2
   Reduced ferredoxin + NADP+ -> Oxidized ferredoxin + H+ + NADPH  (cytosol)
   Genes: WP_001286998.1 or ECMP02155211_RS23085 or WP_000796320.1

14. hydrogen:ferredoxin oxidoreductase (HYD4), EC 1.12.7.2
   Reduced ferredoxin -> Oxidized ferredoxin + Hydrogen  (cytosol)

15. hydrogenase (ubiquinone-8: 2 protons), periplasmatic (HYD1pp)
   Hydrogen [cytosol] + 2 H+ [cytosol] + Ubiquinone-8 [cytosol] -> 2 H+ [periplasm] + Ubiquinol-8 [cytosol]

16. Hydrogenase (menaquinone8: 2 protons), periplasmatic (HYD2pp)
   Hydrogen [cytosol] + 2 H+ [cytosol] + Menaquinone 8 [cytosol] -> 2 H+ [periplasm] + Menaquinol 8 [cytosol]

17. Cytochrome oxidase, proton pump (Menaquinol), periplasmatic (CYOmqpp)
   4 H+ [cytosol] + Menaquinol 8 [cytosol] + 0.5 O2 [cytosol] -> H2O [cytosol] + 4 H+ [periplasm] + Menaquinone 8 [cytosol]

18. NADH dehydrogenase (menaquinone-8 & 0 protons) (NADH10), EC 1.6.5.3
   H+ + Menaquinone 8 + NADH -> Menaquinol 8 + NAD+  (cytosol)
   Genes: ECMP02155211_RS08160 or WP_000211045.1
   MetaNetX MNXR83428

19. cytochrome oxidase bd (menaquinol-8: 2 protons), periplasmatic (CYTBD2pp)
   2 H+ [cytosol] + Menaquinol 8 [cytosol] + 0.5 O2 [cytosol] -> H2O [cytosol] + 2 H+ [periplasm] + Menaquinone 8 [cytosol]

20. Dimethyl sulfoxide reductase (Menaquinol 8) (DMSOR1), EC 1.8.5.3
   Dimethyl sulfoxide + Menaquinol 8 -> Dimethyl sulfide + H2O + Menaquinone 8  (cytosol)
   Genes: ECMP02155211_RS06840 and ECMP02155211_RS06835 and ECMP02155211_RS06830
   MetaNetX MNXR26703

21. Dimethyl sulfoxide reductase (Menaquinol), periplasmatic (DMSORmqpp)
   Dimethyl sulfoxide [periplasm] + Menaquinol 8 [cytosol] -> Dimethyl sulfide [periplasm] + H2O [periplasm] + Menaquinone 8 [cytosol]

22. Ammonia-forming cytochrome c nitrite reductase, periplasmic (Menaquinol), periplasmatic (NO2rPmqpp)
   2 H+ [periplasm] + 3 Menaquinol 8 [cytosol] + Nitrite [periplasm] -> 2 H2O [periplasm] + 3 Menaquinone 8 [cytosol] + Ammonium [periplasm]

23. Nitrate reductase (Menaquinol-8), periplasmatic (NO3R2pp)
   2 H+ [cytosol] + Menaquinol 8 [cytosol] + Nitrate [cytosol] -> H2O [cytosol] + 2 H+ [periplasm] + Menaquinone 8 [cytosol] + Nitrite [cytosol]

24. Cytochrome c nitrite reductase (NTRIR5), EC 1.7.2.2
   6 Ferricytochrome c + 2 H2O + Ammonium <-> 6 Ferrocytochrome C + 8 H+ + Nitrite  (cytosol)
   Genes: ECMP02155211_RS23935
   MetaNetX MNXR93873

25. Respiratory nitrate reductase, periplasmic (Menaquinol), periplasmatic (NO3rPmqpp)
   Menaquinol 8 [cytosol] + Nitrate [periplasm] -> H2O [periplasm] + Menaquinone 8 [cytosol] + Nitrite [periplasm]

26. Ammonia-forming cytochrome c nitrite reductase, periplasmic (Ubiquinol), periplasmatic (NO2rPuqpp)
   2 H+ [periplasm] + Nitrite [periplasm] + 3 Ubiquinol-8 [cytosol] -> 2 H2O [periplasm] + Ammonium [periplasm] + 3 Ubiquinone-8 [cytosol]

27. Trimethylamine N-oxide reductase (menaquinol 8) (TMAOR1), EC 1.6.6.9
   H+ + Menaquinol 8 + Trimethylamine N-oxide -> H2O + Menaquinone 8 + trimethylamine  (cytosol)
   Genes: ECMP02155211_RS06835 and ECMP02155211_RS06840 and ECMP02155211_RS06830
   MetaNetX MNXR26708

28. Trimethylamine N-oxide reductase menaquinol 8 (extracellular) irreversible, periplasmatic (TMAOR1epp)
   H+ [periplasm] + Menaquinol 8 [cytosol] + Trimethylamine N-oxide [periplasm] -> H2O [periplasm] + Menaquinone 8 [cytosol] + trimethylamine [periplasm]

29. Trimethylamine N-oxide reductase demethylmenaquinol 8 (extracellular), periplasmatic (TMAOR2epp)
   2-Demethylmenaquinol 8 [cytosol] + H+ [periplasm] + Trimethylamine N-oxide [periplasm] <-> 2-Demethylmenaquinone 8 [cytosol] + H2O [periplasm] + trimethylamine [periplasm]

30. Hydrogenase (Demethylmenaquinone-8: 2 protons) (HYD3), EC 1.12.99.6
   2-Demethylmenaquinone 8 + Hydrogen -> 2-Demethylmenaquinol 8  (cytosol)
   Genes: (ECMP02155211_RS07510 or ECMP02155211_RS18670) and (ECMP02155211_RS18655 or ECMP02155211_RS07515)
   MetaNetX MNXR69268

31. Dimethyl sulfoxide reductase (Demethylmenaquinol 8) (DMSOR2), EC 1.8.5.3
   2-Demethylmenaquinol 8 + Dimethyl sulfoxide -> 2-Demethylmenaquinone 8 + Dimethyl sulfide + H2O  (cytosol)
   Genes: ECMP02155211_RS06830 and ECMP02155211_RS06840 and ECMP02155211_RS06835
   MetaNetX MNXR26772

32. NADH dehydrogenase (demethylmenaquinone-8 & 0 protons) (NADH9), EC 1.6.5.3
   2-Demethylmenaquinone 8 + H+ + NADH -> 2-Demethylmenaquinol 8 + NAD+  (cytosol)
   Genes: WP_000211045.1 or ECMP02155211_RS08160
   MetaNetX MNXR26765

33. Dimethyl sulfoxide reductase (2-demethylmenaquinone), periplasmatic (DMSORdmqpp)
   2-Demethylmenaquinol 8 [cytosol] + Dimethyl sulfoxide [periplasm] -> 2-Demethylmenaquinone 8 [cytosol] + Dimethyl sulfide [periplasm] + H2O [periplasm]

34. Trimethylamine N-oxide reductase (demethylmenaquinol 8) (TMAOR2), EC 1.6.6.9
   2-Demethylmenaquinol 8 + H+ + Trimethylamine N-oxide -> 2-Demethylmenaquinone 8 + H2O + trimethylamine  (cytosol)
   Genes: ECMP02155211_RS06830 and ECMP02155211_RS06835 and ECMP02155211_RS06840
   MetaNetX MNXR26771

35. NADH dehydrogenase (ubiquinone-8 ) (NADH5), EC 1.6.5.3
   H+ + NADH + Ubiquinone-8 -> NAD+ + Ubiquinol-8  (cytosol)
   Genes: WP_000211045.1 or ECMP02155211_RS08160
   MetaNetX MNXR83430

36. NADH dehydrogenase (ubiquinone-8 & 3.5 protons), periplasmatic (NADH6pp)
   4.5 H+ [cytosol] + NADH [cytosol] + Ubiquinone-8 [cytosol] -> 3.5 H+ [periplasm] + NAD+ [cytosol] + Ubiquinol-8 [cytosol]

37. Nitrate reductase (Ubiquinol-8), periplasmatic (NO3R1pp)
   2 H+ [cytosol] + Nitrate [cytosol] + Ubiquinol-8 [cytosol] -> H2O [cytosol] + 2 H+ [periplasm] + Nitrite [cytosol] + Ubiquinone-8 [cytosol]

38. Respiratory nitrate reductase, periplasmic (Ubiquinol), periplasmatic (NO3rPuqpp)
   Nitrate [periplasm] + Ubiquinol-8 [cytosol] -> H2O [periplasm] + Nitrite [periplasm] + Ubiquinone-8 [cytosol]

39. sn-glycerol 3-phosphate:quinone oxidoreductase (SNG3PQOR)
   Glycerol 3-phosphate + Chinone <-> Dihydroxyacetone phosphate + Hydroquinone  (cytosol)
   Genes: WP_000448153.1

Genes: ECMP02155211_RS06840, ECMP02155211_RS06835, ECMP02155211_RS06830, ECMP02155211_RS07040, WP_000055996.1, ECMP02155211_RS06310, ECMP02155211_RS04735, WP_001286998.1, ECMP02155211_RS23085, WP_000796320.1, ECMP02155211_RS07510, ECMP02155211_RS18670, ECMP02155211_RS18655, ECMP02155211_RS07515, ECMP02155211_RS08160, WP_000211045.1, ECMP02155211_RS23935, WP_000448153.1